2015_05_07_model (marichards/methanococcus): Methane metabolism
Organism: an organism or community that the file does not name
20 reactions and 32 genes.
The model file names no subsystems; reactions are grouped by the subsystem or pathway that their identifiers have in BiGG, VMH, KEGG or MetaCyc, so a group may be only a fragment of its pathway.

- Sulfite + Phosphoenolpyruvate → 2R-Phosphosulfolactate in the cytosol. (2R)-O-phospho-3-sulfolactate sulfo-lyase (EC 4.4.1.19), encoded by mmp0273. KEGG R07476.
- H2O + 2R-Phosphosulfolactate → H + Phosphate + (2R)-3-sulfolactate in the cytosol. (R)-2-phospho-3-sulfolactate phosphohydrolase (EC 3.1.3.71), encoded by mmp0161. KEGG R05789.
- D-fructose-1_6-bisphosphate ⇌ Glycerone-phosphate + Glyceraldehyde3-phosphate in the cytosol. D-Fructose-1,6-bisphosphate D-glyceraldehyde-3-phosphate-lyase (EC 4.1.2.13), encoded by mmp0293. KEGG R01068.
- H2O + D-fructose-1_6-bisphosphate ⇌ H + Phosphate + D-fructose-6-phosphate in the cytosol. D-Fructose-1,6-bisphosphate 1-phosphohydrolase (EC 3.1.3.11), encoded by mmp0317. KEGG R00762.
- H + 3-sulfopyruvate → CO2 + sulfoacetaldehyde in the cytosol. sulfopyruvate carboxy-lyase (EC 4.1.1.79), encoded by mmp0411 and mmp1689. KEGG R05774.
- (R)-(homo)2citrate ⇌ H2O + cis-(homo)2aconitate in the cytosol. (R)-(homo)2citrate dehydratase (EC 4.2.1.114), encoded by mmp1480 and mmp0381.
- H2O + cis-(homo)2aconitate ⇌ (-)threo-iso(homo)2citrate in the cytosol. cis-(homo)2aconitate hydrolase (EC 4.2.1.114), encoded by mmp1480 and mmp0381.
- (R)-(homo)3citrate ⇌ H2O + cis-(homo)3aconitate in the cytosol. (R)-(homo)3citrate dehydratase (EC 4.2.1.114), encoded by mmp1480 and mmp0381.
- H2O + cis-(homo)3aconitate ⇌ (-)threo-iso(homo)3citrate in the cytosol. cis-(homo)3aconitate hydrolase (EC 4.2.1.114), encoded by mmp1480 and mmp0381.
- H + 2-Oxosuberate ⇌ CO2 + 7-oxoheptanoic_acid in the cytosol. rxn11855, no gene assigned. KEGG R08328.
- L-Threonine + ATP + 7-mercaptoheptanoic_acid ⇌ H + Phosphate + ADP + 7-mercaptoheptanoylthreonine in the cytosol. 7-mercaptoheptanoylthreonine synthase, no gene assigned. KEGG R08323.
- ATP + 7-mercaptoheptanoylthreonine ⇌ ADP + HTP in the cytosol. Coenzyme B synthase (EC 2.7.1.-), no gene assigned. KEGG R08217.
- Methyl_CoM + HTP ⇌ CoM-S-S-CoB + EX_Methane in the cytosol. 2-(Methylthio)ethanesulfonate:N-(7-thioheptanoyl)-3-O- (EC 2.8.4.1), encoded by mmp1555 and mmp1559 and mmp1558. KEGG R04541.
- 5-Methyl-H4MPT [cytosol] + CoM [cytosol] + 2 Na [cytosol] ⇌ Methyl_CoM [cytosol] + H4MPT [cytosol] + 2 Na [extracellular space]. 5-Methyl-5,6,7,8-tetrahydromethanopterin:2-mercaptoethanesulfonate (EC 2.1.1.86), encoded by mmp1560 and mmp1561 and mmp1562 and mmp1563 and mmp1564 and mmp1565 and mmp1566 and mmp1567. KEGG R04347.
- Methanofuran + 5-Formyl-H4MPT ⇌ H + H4MPT + Formylmethanofuran in the cytosol. Formylmethanofuran:5,6,7,8-tetrahydromethanopterin (EC 2.3.1.101), encoded by mmp1609. KEGG R03390.
- H2 + Coenzyme_F420 ⇌ Reduced_coenzyme_F420 in the cytosol. Hydrogen:(acceptor) oxidoreductase (EC 1.12.98.1), encoded by (mmp1382 and mmp1383 and mmp1384 and mmp1385) or (mmp0817 and mmp0818 and mmp0819 and mmp0820). KEGG R03025.
- Reduced_coenzyme_F420 + 5_10-Methylenetetrahydromethanopterin ⇌ 5-Methyl-H4MPT + Coenzyme_F420 in the cytosol. 5,10-Methylenetetrahydromethanopterin:coenzyme-F420 oxidoreductase (EC 1.5.99.11), encoded by mmp0058. KEGG R04464.
- H + Coenzyme_F420 + 5_10-Methylenetetrahydromethanopterin ⇌ Reduced_coenzyme_F420 + 5_10-Methenyltetrahydromethanopterin in the cytosol. 5,10-Methylenetetrahydromethanopterin:coenzyme-F420 oxidoreductase (EC 1.5.99.9), encoded by mmp0372. KEGG R04456.
- H2O + 5_10-Methenyltetrahydromethanopterin ⇌ H + 5-Formyl-H4MPT in the cytosol. 5,10-Methenyltetrahydromethanopterin 10-hydrolase (decyclizing) (EC 3.5.4.27), encoded by mmp1191. KEGG R03464.
- H2 + 5_10-Methenyltetrahydromethanopterin ⇌ H + 5_10-Methylenetetrahydromethanopterin in the cytosol. Hydrogen:5,10-methenyltetrahydromethanopterin oxidoreductase (EC 1.12.98.2), encoded by mmp0127. KEGG R04455.

Genes: mmp0273, mmp0293, mmp1560, mmp1561, mmp1562, mmp1563, mmp1564, mmp1565, mmp1566, mmp1567, mmp1382, mmp1383, mmp1384, mmp1385, mmp0817, mmp0818, mmp0819, mmp0820, mmp0058, mmp1555, mmp1559, mmp1558, mmp0317, mmp1191, mmp0372, mmp1609, mmp0411, mmp1689, mmp0161, mmp0127, mmp1480, mmp0381